Reactions with no subsystem in an organism or community that the file does not name (part 2 of 10)
Subsystem of Model Exported from COBRA Toolbox (pwendering/COMMIT), a genome-scale metabolic model of an organism or community that the file does not name. It holds 2019 reactions and 1331 genes.

- 2-Isopropylmaleate + H2O ⇌ 3-Carboxy-3-hydroxy-4-methylpentanoate in the cytosol. MNXR100826_c, encoded by Soil531|Soil531.peg.2761.
- 3-Carboxy-3-hydroxy-4-methylpentanoate → 3-Carboxy-2-hydroxy-4-methylpentanoate in the cytosol. MNXR113536_c, encoded by Soil531|Soil531.peg.1407.
- NAD+ + 3-Carboxy-2-hydroxy-4-methylpentanoate → H+ + NADH + 3-Carboxy-4-methyl-2-oxopentanoate in the cytosol. MNXR100878_c, encoded by Soil531|Soil531.peg.2758 and Soil531|Soil531.peg.2759.
- H+ + 3-Carboxy-4-methyl-2-oxopentanoate → CO2 + 4-Methyl-2-oxopentanoate in the cytosol. MNXR102180_c, encoded by Soil531|Soil531.peg.2318.
- CoA + 4-Methyl-2-oxopentanoate + NAD+ → NADH + CO2 + Isovaleryl-CoA in the cytosol. MNXR102172_c, encoded by Soil531|Soil531.peg.2908 or (Soil531|Soil531.peg.2506 and Soil531|Soil531.peg.2507 and Soil531|Soil531.peg.2508 and Soil531|Soil531.peg.2509).
- CoA + Ferredoxin (oxidized form 4:2) + 4-Methyl-2-oxopentanoate ⇌ H+ + CO2 + Ferredoxin (reduced form 4:2) + Isovaleryl-CoA in the cytosol. MNXR105214_c, encoded by Soil531|Soil531.peg.467.
- H+ + NADH + Ferredoxin (reduced form 4:2) + 2 NADP+ → Ferredoxin (oxidized form 4:2) + 2 NADPH + NAD+ in the cytosol. MNXR99648_c, encoded by Soil531|Soil531.peg.198.
- Ferredoxin (oxidized form 4:2) + 2 H2 + NADP+ ⇌ 3 H+ + Ferredoxin (reduced form 4:2) + NADPH in the cytosol. MNXR100760_c, encoded by Soil531|Soil531.peg.3447.
- CoA + Ferredoxin (oxidized form 4:2) + Phenylpyruvate ⇌ H+ + CO2 + Ferredoxin (reduced form 4:2) + Phenylacetyl-CoA in the cytosol. MNXR138532_c, encoded by Soil531|Soil531.peg.2411.
- Ferredoxin (reduced form 4:2) + FADH2 + 2 NAD+ ⇌ 2 NADH + Ferredoxin (oxidized form 4:2) + FAD in the cytosol. MNXR101862_c, encoded by Soil531|Soil531.peg.1195 or Soil531|Soil531.peg.4230.
- H2 + O2 + Phenylacetyl-CoA → 1,2-Dihydroxy-1,2-dihydrophenylacetyl-CoA in the cytosol. MNXR102613_c, encoded by Soil531|Soil531.peg.2699 and Soil531|Soil531.peg.2704 and Soil531|Soil531.peg.2705.
- CoA + 2 H2O + 1,2-Dihydroxy-1,2-dihydrophenylacetyl-CoA → H+ + H2 + Acetyl-CoA + (3S)-3-Hydroxyadipyl-CoA in the cytosol. MNXR97429_c, no gene assigned.
- H2 + 4 Oxidized ferredoxin ⇌ 2 H+ + 4 Reduced ferredoxin in the cytosol. MNXR100551_c, encoded by Soil531|Soil531.peg.3217.
- CoA + 2-Oxoglutarate + 4 Oxidized ferredoxin ⇌ H+ + CO2 + Succinyl-CoA + 4 Reduced ferredoxin in the cytosol. MNXR106859_c, encoded by Soil531|Soil531.peg.3461 or Soil531|Soil531.peg.4823.
- 2 H+ + 2-Oxoglutarate + L-Glutamine + 4 Reduced ferredoxin → 4 L-Glutamate + 4 Oxidized ferredoxin in the cytosol. MNXR100245_c, encoded by Soil531|Soil531.peg.1093.
- CoA + 3-Methyl-2-oxobutanoate + 4 Oxidized ferredoxin ⇌ H+ + CO2 + Isobutyryl-CoA + 4 Reduced ferredoxin in the cytosol. MNXR110859_c, encoded by Soil531|Soil531.peg.3947.
- 8 H+ + 3 Sulfite + 12 Reduced ferredoxin → 3 H2O + 12 Oxidized ferredoxin + hydrogen sulfide in the cytosol. MNXR104653_c, encoded by Soil531|Soil531.peg.3539 or Soil531|Soil531.peg.1961.
- O-Acetyl-L-serine + hydrogen sulfide ⇌ H+ + Acetate + L-Cysteine in the cytosol. MNXR97007_c, encoded by Soil531|Soil531.peg.3731.
- O-Acetyl-L-serine + Hydrogen sulfide ⇌ Acetate + L-Cysteine in the cytosol. MNXR97007_c, encoded by Soil531|Soil531.peg.2507 and Soil531|Soil531.peg.2508.
- Butanoyl-CoA + Acetate ⇌ Acetyl-CoA + Butyrate in the cytosol. MNXR106854_c, encoded by Soil531|Soil531.peg.1911 or Soil531|Soil531.peg.5110.
- Acetyl-CoA + D-Glucosamine 1-phosphate → H+ + CoA + N-Acetyl-D-glucosamine 1-phosphate in the cytosol. MNXR138455_c, encoded by Soil531|Soil531.peg.2288 or Soil531|Soil531.peg.2291.
- H+ + UTP + N-Acetyl-D-glucosamine 1-phosphate → Diphosphate + UDP-N-acetyl-D-glucosamine in the cytosol. MNXR138899_c, encoded by Soil531|Soil531.peg.1119 or Soil531|Soil531.peg.4981.
- H2O + UDP-N-acetyl-D-glucosamine → H+ + UDP + N-Acetyl-D-mannosamine in the cytosol. MNXR105025_c, encoded by Soil531|Soil531.peg.2288.
- N-Acetyl-D-mannosamine + ATP → H+ + N-Acetyl-D-mannosamine 6-phosphate + ADP in the cytosol. MNXR95805_c, encoded by Soil531|Soil531.peg.2644.
- N-Acetyl-D-mannosamine 6-phosphate ⇌ N-Acetyl-D-glucosamine 6-phosphate in the cytosol. MNXR95804_c, encoded by Soil531|Soil531.peg.3346.
- H2O + N-Acetyl-D-glucosamine 6-phosphate → Acetate + D-Glucosamine 6-phosphate in the cytosol. MNXR95528_c, encoded by Soil531|Soil531.peg.4339.
- L-Cysteine + O Acetyl L homoserine C6H11NO4 ⇌ H+ + Acetate + Cystathionine in the cytosol. MNXR134353_c, encoded by Soil531|Soil531.peg.2762.
- Acetate + a 2,3,4-saturated fatty acyl CoA → Acetyl-CoA + a 2,3,4-saturated fatty acid in the cytosol. MNXR115659_c, encoded by Soil531|Soil531.peg.2857.
- Acetyl-CoA + Glycine ⇌ L-2-Amino-3-oxobutanoate + CoA in the cytosol. MNXR100313_c, encoded by Soil531|Soil531.peg.4127 or Soil531|Soil531.peg.4480 or (Soil531|Soil531.peg.1996 and Soil531|Soil531.peg.1997) or (Soil531|Soil531.peg.4172 and Soil531|Soil531.peg.4173) or (Soil531|Soil531.peg.4836 and Soil531|Soil531.peg.4837 and Soil531|Soil531.peg.4838).
- Acetyl-CoA + L-Homoserine ⇌ CoA + O Acetyl L homoserine C6H11NO4 in the cytosol. MNXR100736_c, encoded by Soil531|Soil531.peg.3453.
- O Acetyl L homoserine C6H11NO4 + Hydrogen sulfide → H+ + Acetate + L-Homocysteine in the cytosol. MNXR138035_c, encoded by Soil531|Soil531.peg.5484 or Soil531|Soil531.peg.5792.
- L-Serine + L-Homocysteine → L Cystathionine C7H14N2O4S + H2O in the cytosol. MNXR138198_c, encoded by (Soil531|Soil531.peg.2941 and Soil531|Soil531.peg.2942) or (Soil531|Soil531.peg.3187 and Soil531|Soil531.peg.3188).
- L Cystathionine C7H14N2O4S + H2O → Ammonium + 2-Oxobutanoate + L-Cysteine in the cytosol. MNXR97014_c, encoded by Soil531|Soil531.peg.3476 or Soil531|Soil531.peg.4712 or Soil531|Soil531.peg.4713.
- CoA + 2-Oxobutanoate + NAD+ → NADH + CO2 + Propanoyl-CoA in the cytosol. MNXR102133_c, encoded by Soil531|Soil531.peg.3976.
- H2O + L-selenocystathionine ⇌ 2 Ammonium + 2-Oxobutanoate + L-selenocysteine in the cytosol. MNXR104315_c, encoded by Soil531|Soil531.peg.1975 or Soil531|Soil531.peg.4847 or Soil531|Soil531.peg.1394 or Soil531|Soil531.peg.1092.
- 2-Oxobutanoate + Thiamine diphosphate ⇌ CO2 + 2-(alpha-Hydroxypropyl)thiamine diphosphate in the cytosol. MNXR114300_c, encoded by Soil531|Soil531.peg.2508 or Soil531|Soil531.peg.4641 or Soil531|Soil531.peg.3690 or Soil531|Soil531.peg.2507 or Soil531|Soil531.peg.5257.
- L-selenocysteine + a reduced unknown electron carrier → 2 H+ + 2 L-Alanine + 2 hydrogen selenide + 2 an oxidized unknown electron carrier in the cytosol. MNXR123878_c, encoded by Soil531|Soil531.peg.4834.
- H2O + L-Alanine + NAD+ → H+ + NADH + Ammonium + Pyruvate in the cytosol. MNXR95687_c, encoded by Soil531|Soil531.peg.3756.
- D-Alanine + 2-Oxoglutarate ⇌ Pyruvate + D-Glutamate in the cytosol. MNXR95696_c, encoded by Soil531|Soil531.peg.1063 or Soil531|Soil531.peg.3479 or Soil531|Soil531.peg.5043.
- Pyruvate + L-Arginine ⇌ 2-Oxoarginine + L-Alanine in the cytosol. MNXR96038_c, encoded by Soil531|Soil531.peg.1162 or Soil531|Soil531.peg.2420.
- H+ + 2-Oxoarginine → CO2 + 4-Guanidinobutanal in the cytosol. MNXR102132_c, encoded by Soil531|Soil531.peg.2908.
- 4-Guanidinobutanal + H2O + NAD+ → 2 H+ + NADH + 4 Guanidinobutanoate C5H11N3O2 in the cytosol. MNXR100083_c, no gene assigned.
- 4 Guanidinobutanoate C5H11N3O2 + H2O → Urea + 4-Aminobutanoate in the cytosol. MNXR100467_c, encoded by Soil531|Soil531.peg.1516 or Soil531|Soil531.peg.5269.
- 4-Aminobutanoate + 2-Oxoglutarate → Succinic semialdehyde + L-Glutamate in the cytosol. MNXR95186_c, encoded by Soil531|Soil531.peg.100 or Soil531|Soil531.peg.207 or Soil531|Soil531.peg.5338.
- Succinic semialdehyde + H2O + NAD+ → 2 H+ + NADH + Succinate in the cytosol. MNXR104540_c, encoded by Soil531|Soil531.peg.2144 or Soil531|Soil531.peg.4747 or Soil531|Soil531.peg.4858.
- 4-Hydroxybenzoate + Succinyl-CoA ⇌ Succinate + 4 hydroxybenoyl CoA C28H36N7O18P3S in the cytosol. MNXR104615_c, encoded by Soil531|Soil531.peg.4146.
- CoA + Succinate + ATP ⇌ ADP + Phosphate + Succinyl-CoA in the cytosol. MNXR104635_c, encoded by Soil531|Soil531.peg.3684 or (Soil531|Soil531.peg.2084 and Soil531|Soil531.peg.4597 and Soil531|Soil531.peg.4598) or (Soil531|Soil531.peg.4196 and Soil531|Soil531.peg.4597 and Soil531|Soil531.peg.4598).
- 3-Oxoadipate + Succinyl-CoA → 3-Oxoadipyl-CoA + Succinate in the cytosol. MNXR94940_c, encoded by Soil531|Soil531.peg.2193 or Soil531|Soil531.peg.431 or Soil531|Soil531.peg.4527 or Soil531|Soil531.peg.4951.
- CoA + 3-Oxoadipyl-CoA → Acetyl-CoA + Succinyl-CoA in the cytosol. MNXR94967_c, encoded by (Soil531|Soil531.peg.1491 and Soil531|Soil531.peg.3993 and Soil531|Soil531.peg.4774) or (Soil531|Soil531.peg.1491 and Soil531|Soil531.peg.4774 and Soil531|Soil531.peg.5221).
- H+ + Malonyl-[acyl-carrier protein] + Acetyl-CoA → CoA + Acetoacetyl-ACP + CO2 in the cytosol. MNXR100913_c, encoded by Soil531|Soil531.peg.3864 or Soil531|Soil531.peg.4527 or (Soil531|Soil531.peg.3405 and Soil531|Soil531.peg.3864) or (Soil531|Soil531.peg.3864 and Soil531|Soil531.peg.4527).
- H+ + Acetoacetyl-ACP + NADPH ⇌ NADP+ + (3R)-3-Hydroxyacyl-[acyl-carrier protein] in the cytosol. MNXR94950_c, encoded by Soil531|Soil531.peg.2193 or Soil531|Soil531.peg.431 or Soil531|Soil531.peg.4527 or Soil531|Soil531.peg.4951.
- (3R)-3-Hydroxyacyl-[acyl-carrier protein] → H2O + But-2-enoyl-[acyl-carrier protein] in the cytosol. MNXR94885_c, no gene assigned.
- H+ + NADH + But-2-enoyl-[acyl-carrier protein] → NAD+ + Butyryl-ACP (n-C4:0ACP) in the cytosol. MNXR97863_c, encoded by Soil531|Soil531.peg.2007.
- H+ + Malonyl-[acyl-carrier protein] + Butyryl-ACP (n-C4:0ACP) → CO2 + 3-Oxohexanoyl-[acyl-carrier protein] + Acyl carrier protein in the cytosol. MNXR94963_c, encoded by Soil531|Soil531.peg.3864.
- H+ + 3-Oxohexanoyl-[acyl-carrier protein] + NADPH ⇌ (R)-3-Hydroxyhexanoyl-[acyl-carrier protein] + NADP+ in the cytosol. MNXR94952_c, encoded by Soil531|Soil531.peg.3864.
- (R)-3-Hydroxyhexanoyl-[acyl-carrier protein] → H2O + Trans-Hex-2-enoyl-[acyl-carrier protein] in the cytosol. MNXR94887_c, no gene assigned.
- H+ + NADH + Trans-Hex-2-enoyl-[acyl-carrier protein] → NAD+ + Hexanoyl-ACP (n-C6:0ACP) in the cytosol. MNXR97865_c, encoded by Soil531|Soil531.peg.2007.
- H+ + Malonyl-[acyl-carrier protein] + Hexanoyl-ACP (n-C6:0ACP) → CO2 + 3-Oxooctanoyl-[acyl-carrier protein] + Acyl carrier protein in the cytosol. MNXR94964_c, encoded by Soil531|Soil531.peg.2475.
- H+ + 3-Oxooctanoyl-[acyl-carrier protein] + NADPH → (R)-3-Hydroxyoctanoyl-[acyl-carrier protein] + NADP+ in the cytosol. MNXR94953_c, encoded by Soil531|Soil531.peg.193.
- (R)-3-Hydroxyoctanoyl-[acyl-carrier protein] → H2O + Trans-Oct-2-enoyl-[acyl-carrier protein] in the cytosol. MNXR94888_c, no gene assigned.
- H+ + NADH + Trans-Oct-2-enoyl-[acyl-carrier protein] → NAD+ + Octanoyl-ACP (n-C8:0ACP) in the cytosol. MNXR97867_c, encoded by Soil531|Soil531.peg.435 or Soil531|Soil531.peg.441 or Soil531|Soil531.peg.5149.
- H+ + Malonyl-[acyl-carrier protein] + Octanoyl-ACP (n-C8:0ACP) → CO2 + 3-Oxodecanoyl-[acyl-carrier protein] + Acyl carrier protein in the cytosol. MNXR94954_c, encoded by Soil531|Soil531.peg.3864.
- H+ + 3-Oxodecanoyl-[acyl-carrier protein] + NADPH → NADP+ + (R)-3-Hydroxydecanoyl-[acyl-carrier protein] in the cytosol. MNXR94941_c, encoded by Soil531|Soil531.peg.572 or Soil531|Soil531.peg.432 or Soil531|Soil531.peg.2798.
- (R)-3-Hydroxydecanoyl-[acyl-carrier protein] → H2O + Trans-Dec-2-enoyl-[acyl-carrier protein] in the cytosol. MNXR94876_c, no gene assigned.
- H+ + NADH + Trans-Dec-2-enoyl-[acyl-carrier protein] → NAD+ + Decanoyl-ACP (n-C10:0ACP) in the cytosol. MNXR97845_c, encoded by Soil531|Soil531.peg.2007.
- H+ + Malonyl-[acyl-carrier protein] + Decanoyl-ACP (n-C10:0ACP) → CO2 + 3-Oxododecanoyl-[acyl-carrier protein] + Acyl carrier protein in the cytosol. MNXR94955_c, encoded by Soil531|Soil531.peg.3864.
- H+ + 3-Oxododecanoyl-[acyl-carrier protein] + NADPH ⇌ (R)-3-Hydroxydodecanoyl-[acyl-carrier protein] + NADP+ in the cytosol. MNXR94942_c, encoded by Soil531|Soil531.peg.2193 or Soil531|Soil531.peg.431 or Soil531|Soil531.peg.4527 or Soil531|Soil531.peg.4951.
- (R)-3-Hydroxydodecanoyl-[acyl-carrier protein] → H2O + Trans-Dodec-2-enoyl-[acyl-carrier protein] in the cytosol. MNXR94877_c, no gene assigned.
- H+ + NADH + Trans-Dodec-2-enoyl-[acyl-carrier protein] → NAD+ + Dodecanoyl-ACP (n-C12:0ACP) in the cytosol. MNXR97847_c, encoded by Soil531|Soil531.peg.2007.
- H+ + Malonyl-[acyl-carrier protein] + Dodecanoyl-ACP (n-C12:0ACP) → CO2 + 3-Oxotetradecanoyl-[acyl-carrier protein] + Acyl carrier protein in the cytosol. MNXR94957_c, encoded by Soil531|Soil531.peg.3864.
- H+ + 3-Oxotetradecanoyl-[acyl-carrier protein] + NADPH → NADP+ + (R)-3-Hydroxytetradecanoyl-[acyl-carrier protein] in the cytosol. MNXR94944_c, encoded by Soil531|Soil531.peg.572 or Soil531|Soil531.peg.432 or Soil531|Soil531.peg.2798.
- (R)-3-Hydroxytetradecanoyl-[acyl-carrier protein] → H2O + Trans-Tetradec-2-enoyl-[acyl-carrier protein] in the cytosol. MNXR94879_c, no gene assigned.
- H+ + NADH + Trans-Tetradec-2-enoyl-[acyl-carrier protein] → NAD+ + Myristoyl-ACP (n-C14:0ACP) in the cytosol. MNXR97851_c, encoded by Soil531|Soil531.peg.2007.
- H+ + Myristoyl-ACP (n-C14:0ACP) + Phosphate → Tetradecanoyl-phosphate (n-C14:0) + Acyl carrier protein in the cytosol. MNXR95396_c, encoded by Soil531|Soil531.peg.2288.
- Tetradecanoyl-phosphate (n-C14:0) + Glycerol 3-phosphate → H+ + 1-tetradecanoyl-sn-glycerol 3-phosphate + Phosphate in the cytosol. MNXR95870_c, encoded by Soil531|Soil531.peg.869.
- 1-tetradecanoyl-sn-glycerol 3-phosphate + Myristoyl-ACP (n-C14:0ACP) → 1,2-ditetradecanoyl-sn-glycerol 3-phosphate + Acyl carrier protein in the cytosol. MNXR95559_c, no gene assigned.
- H+ + 1,2-ditetradecanoyl-sn-glycerol 3-phosphate + CTP → Diphosphate + CDP-1,2-ditetradecanoylglycerol in the cytosol. MNXR97155_c, no gene assigned.
- CDP-1,2-ditetradecanoylglycerol + Glycerol 3-phosphate → H+ + CMP + Phosphatidylglycerophosphate (ditetradecanoyl, n-C14:0) in the cytosol. MNXR102590_c, no gene assigned.
- CDP-1,2-ditetradecanoylglycerol + L-Serine → H+ + CMP + Phosphatidylserine (ditetradecanoyl, n-C14:0) in the cytosol. MNXR103267_c, encoded by Soil531|Soil531.peg.664.
- H+ + Phosphatidylserine (ditetradecanoyl, n-C14:0) → CO2 + Phosphatidylethanolamine (ditetradecanoyl, n-C14:0) in the cytosol. MNXR103230_c, no gene assigned.
- ATP + Tetradecenoate (n-C14:1) + Acyl carrier protein → Diphosphate + AMP + Cis-tetradec-7-enoyl-[acyl-carrier protein] (n-C14:1) in the cytosol. MNXR95141_c, encoded by Soil531|Soil531.peg.2288.
- H+ + Cis-tetradec-7-enoyl-[acyl-carrier protein] (n-C14:1) + Malonyl-[acyl-carrier protein] → CO2 + 3-oxo-cis-palm-9-eoyl-[acyl-carrier protein] + Acyl carrier protein in the cytosol. MNXR94960_c, encoded by Soil531|Soil531.peg.3864.
- H+ + NADPH + 3-oxo-cis-palm-9-eoyl-[acyl-carrier protein] → NADP+ + (R)-3-hydroxy-cis-palm-9-eoyl-[acyl-carrier protein] in the cytosol. MNXR94947_c, encoded by Soil531|Soil531.peg.2193 or Soil531|Soil531.peg.431 or Soil531|Soil531.peg.4527 or Soil531|Soil531.peg.4951.
- (R)-3-hydroxy-cis-palm-9-eoyl-[acyl-carrier protein] → H2O + Trans-3-cis-9-palmitoleoyl-[acyl-carrier protein] in the cytosol. MNXR94882_c, no gene assigned.
- H+ + NADH + Trans-3-cis-9-palmitoleoyl-[acyl-carrier protein] → NAD+ + Cis-hexadec-9-enoyl-[acyl-carrier protein] (n-C16:1) in the cytosol. MNXR97857_c, encoded by Soil531|Soil531.peg.2007.
- H+ + Malonyl-[acyl-carrier protein] + Cis-hexadec-9-enoyl-[acyl-carrier protein] (n-C16:1) → CO2 + 3-oxo-cis-vacc-11-enoyl-[acyl-carrier protein] + Acyl carrier protein in the cytosol. MNXR94962_c, encoded by Soil531|Soil531.peg.3864.
- H+ + NADPH + 3-oxo-cis-vacc-11-enoyl-[acyl-carrier protein] → NADP+ + (R)-3-hydroxy-cis-vacc-11-enoyl-[acyl-carrier protein] in the cytosol. MNXR94949_c, encoded by Soil531|Soil531.peg.2193 or Soil531|Soil531.peg.431 or Soil531|Soil531.peg.4527 or Soil531|Soil531.peg.4951.
- (R)-3-hydroxy-cis-vacc-11-enoyl-[acyl-carrier protein] → H2O + Trans-3-cis-11-vacceoyl-[acyl-carrier protein] in the cytosol. MNXR94884_c, no gene assigned.
- H+ + NADH + Trans-3-cis-11-vacceoyl-[acyl-carrier protein] → NAD+ + Cis-octadec-11-enoyl-[acyl-carrier protein] (n-C18:1) in the cytosol. MNXR97861_c, encoded by Soil531|Soil531.peg.2007.
- H+ + Cis-octadec-11-enoyl-[acyl-carrier protein] (n-C18:1) + Phosphate → Octadecanoyl-phosphate (n-C18:1) + Acyl carrier protein in the cytosol. MNXR95401_c, encoded by Soil531|Soil531.peg.251 or Soil531|Soil531.peg.3401.
- Octadecanoyl-phosphate (n-C18:1) + Glycerol 3-phosphate → H+ + Phosphate + 1-octadec-11-enoyl-sn-glycerol 3-phosphate in the cytosol. MNXR95875_c, encoded by Soil531|Soil531.peg.23.
- Cis-octadec-11-enoyl-[acyl-carrier protein] (n-C18:1) + 1-octadec-11-enoyl-sn-glycerol 3-phosphate → 1,2-dioctadec-11-enoyl-sn-glycerol 3-phosphate + Acyl carrier protein in the cytosol. MNXR95567_c, encoded by Soil531|Soil531.peg.4096.
- H+ + CTP + 1,2-dioctadec-11-enoyl-sn-glycerol 3-phosphate → Diphosphate + CDP-1,2-dioctadec-11-enoylglycerol in the cytosol. MNXR97161_c, spontaneous (no gene).
- CDP-1,2-dioctadec-11-enoylglycerol + Glycerol 3-phosphate → H+ + CMP + Phosphatidylglycerophosphate (dioctadec-11-enoyl, n-C18:1) in the cytosol. MNXR102596_c, encoded by Soil531|Soil531.peg.1480 and Soil531|Soil531.peg.2424 and Soil531|Soil531.peg.4082 and Soil531|Soil531.peg.4083.
- Hexadecanoate (n-C16:0) + ATP + Acyl carrier protein → Diphosphate + AMP + Palmitoyl-ACP (n-C16:0ACP) in the cytosol. MNXR95142_c, encoded by Soil531|Soil531.peg.2288.
- H+ + Palmitoyl-ACP (n-C16:0ACP) + Phosphate → Hexadecanoyl-phosphate (n-C16:0) + Acyl carrier protein in the cytosol. MNXR95398_c, encoded by Soil531|Soil531.peg.2288.
- Hexadecanoyl-phosphate (n-C16:0) + Glycerol 3-phosphate → H+ + Phosphate + 1-hexadecanoyl-sn-glycerol 3-phosphate in the cytosol. MNXR95872_c, encoded by Soil531|Soil531.peg.869.
- Palmitoyl-ACP (n-C16:0ACP) + 1-hexadecanoyl-sn-glycerol 3-phosphate → 1,2-dihexadecanoyl-sn-glycerol 3-phosphate + Acyl carrier protein in the cytosol. MNXR95561_c, encoded by Soil531|Soil531.peg.2413.
- H+ + 1,2-dihexadecanoyl-sn-glycerol 3-phosphate + CTP → Diphosphate + CDP-1,2-dihexadecanoylglycerol in the cytosol. MNXR97157_c, encoded by Soil531|Soil531.peg.2846.
- CDP-1,2-dihexadecanoylglycerol + Glycerol 3-phosphate → H+ + CMP + Phosphatidylglycerophosphate (dihexadecanoyl, n-C16:0) in the cytosol. MNXR102592_c, no gene assigned.
- CDP-1,2-dihexadecanoylglycerol + L-Serine → H+ + CMP + Phosphatidylserine (dihexadecanoyl, n-C16:0) in the cytosol. MNXR103269_c, encoded by Soil531|Soil531.peg.2654 or Soil531|Soil531.peg.664.
- H+ + Phosphatidylserine (dihexadecanoyl, n-C16:0) → CO2 + Phosphatidylethanolamine (dihexadecanoyl, n-C16:0) in the cytosol. MNXR103232_c, no gene assigned.
- ATP + Acyl carrier protein + Hexadecenoate (n-C16:1) → Diphosphate + AMP + Cis-hexadec-9-enoyl-[acyl-carrier protein] (n-C16:1) in the cytosol. MNXR95143_c, encoded by Soil531|Soil531.peg.2288.
- H+ + Cis-hexadec-9-enoyl-[acyl-carrier protein] (n-C16:1) + Phosphate → Hexadecanoyl-phosphate (n-C16:1) + Acyl carrier protein in the cytosol. MNXR95399_c, encoded by Soil531|Soil531.peg.2288.
- Hexadecanoyl-phosphate (n-C16:1) + Glycerol 3-phosphate → H+ + Phosphate + 1-hexadec-9-enoyl-sn-glycerol 3-phosphate in the cytosol. MNXR95873_c, encoded by Soil531|Soil531.peg.869.
- Cis-hexadec-9-enoyl-[acyl-carrier protein] (n-C16:1) + 1-hexadec-9-enoyl-sn-glycerol 3-phosphate → 1,2-dihexadec-9-enoyl-sn-glycerol 3-phosphate + Acyl carrier protein in the cytosol. MNXR95564_c, encoded by Soil531|Soil531.peg.2413.
- H+ + CTP + 1,2-dihexadec-9-enoyl-sn-glycerol 3-phosphate → Diphosphate + CDP-1,2-dihexadec-9-enoylglycerol in the cytosol. MNXR97159_c, encoded by Soil531|Soil531.peg.2846.
- CDP-1,2-dihexadec-9-enoylglycerol + Glycerol 3-phosphate → H+ + CMP + Phosphatidylglycerophosphate (dihexadec-9-enoyl, n-C16:1) in the cytosol. MNXR102594_c, no gene assigned.
- CDP-1,2-dihexadec-9-enoylglycerol + L-Serine → H+ + CMP + Phosphatidylserine (dihexadec-9-enoyl, n-C16:1) in the cytosol. MNXR103270_c, encoded by Soil531|Soil531.peg.2654 or Soil531|Soil531.peg.664.
- H+ + Phosphatidylserine (dihexadec-9-enoyl, n-C16:1) → CO2 + Phosphatidylethanolamine (dihexadec-9enoyl, n-C16:1) in the cytosol. MNXR103233_c, no gene assigned.
- ATP + Octadecenoate (n-C18:1) + Acyl carrier protein → Diphosphate + AMP + Cis-octadec-11-enoyl-[acyl-carrier protein] (n-C18:1) in the cytosol. MNXR95144_c, encoded by Soil531|Soil531.peg.2288.
- Glycerol 3-phosphate + Cis-octadec-11-enoyl-[acyl-carrier protein] (n-C18:1) → 1-octadec-11-enoyl-sn-glycerol 3-phosphate + Acyl carrier protein in the cytosol. MNXR99862_c, encoded by Soil531|Soil531.peg.3751 or (Soil531|Soil531.peg.3749 and Soil531|Soil531.peg.3751) or (Soil531|Soil531.peg.3749 and Soil531|Soil531.peg.3751 and Soil531|Soil531.peg.4738).
- H2O + 1-octadec-11-enoyl-sn-glycerol 3-phosphate ⇌ 2 H+ + octadecenoate + Glycerol 3-phosphate in the cytosol. MNXR135846_c, encoded by Soil531|Soil531.peg.664 or Soil531|Soil531.peg.2654.
- H2O + L 2 Lysophosphatidylethanolamine ⇌ H+ + octadecenoate + Glycerophosphoethanolamine in the cytosol. MNXR142316_c, encoded by (Soil531|Soil531.peg.1215 and Soil531|Soil531.peg.5246) or (Soil531|Soil531.peg.1216 and Soil531|Soil531.peg.1217) or (Soil531|Soil531.peg.5245 and Soil531|Soil531.peg.1214).
- H2O + 2-Acyl-sn-glycero-3-phosphoethanolamine (n-C16:0) ⇌ H+ + Hexadecanoate (n-C16:0) + Glycerophosphoethanolamine in the cytosol. MNXR142327_c, encoded by Soil531|Soil531.peg.2289 or Soil531|Soil531.peg.4951 or Soil531|Soil531.peg.1818 or Soil531|Soil531.peg.3593 or Soil531|Soil531.peg.3931 or Soil531|Soil531.peg.805 or Soil531|Soil531.peg.4604 or Soil531|Soil531.peg.5156 or Soil531|Soil531.peg.1556 or Soil531|Soil531.peg.3700 or Soil531|Soil531.peg.205 or Soil531|Soil531.peg.5452 or Soil531|Soil531.peg.4565 or Soil531|Soil531.peg.804 or Soil531|Soil531.peg.252 or Soil531|Soil531.peg.82.
- Hexadecanoate (n-C16:0) + ATP + 2-Acyl-sn-glycero-3-phosphoglycerol (n-C16:0) → Diphosphate + AMP + Phosphatidylglycerol (dihexadecanoyl, n-C16:0) in the cytosol. MNXR94774_c, no gene assigned.
- Hexadecanoate (n-C16:0) + CoA + ATP → Diphosphate + AMP + Palmitoyl-CoA (n-C16:0CoA) in the cytosol. MNXR99153_c, encoded by Soil531|Soil531.peg.3110 or Soil531|Soil531.peg.3504 or Soil531|Soil531.peg.532.
- FAD + Palmitoyl-CoA (n-C16:0CoA) ⇌ FADH2 + Trans-Hexadec-2-enoyl-CoA in the cytosol. MNXR95301_c, encoded by Soil531|Soil531.peg.1408.
- Hexadecenoyl-CoA (n-C16:1CoA) ⇌ Trans-Hexadec-2-enoyl-CoA in the cytosol. MNXR96941_c, encoded by Soil531|Soil531.peg.435 or Soil531|Soil531.peg.441 or Soil531|Soil531.peg.4493.
- H2O + Trans-Hexadec-2-enoyl-CoA → (S)-3-Hydroxyhexadecanoyl-CoA in the cytosol. MNXR97892_c, encoded by Soil531|Soil531.peg.2475 or Soil531|Soil531.peg.448 or Soil531|Soil531.peg.3420.
- NAD+ + (S)-3-Hydroxyhexadecanoyl-CoA → H+ + NADH + 3-Oxohexadecanoyl-CoA in the cytosol. MNXR100548_c_2, encoded by Soil531|Soil531.peg.4493.
- CoA + 3-Oxohexadecanoyl-CoA → Acetyl-CoA + Tetradecanoyl-CoA (n-C14:0CoA) in the cytosol. MNXR95203_c, encoded by Soil531|Soil531.peg.982.
- 22 H+ + Acetyl-CoA + 8 Malonyl-CoA + 15 NADPH → 9 CoA + 8 CO2 + 7 H2O + Octadecenoate (n-C18:1) + 15 NADP+ in the cytosol. MNXR100915_c, encoded by Soil531|Soil531.peg.3864 or (Soil531|Soil531.peg.1429 and Soil531|Soil531.peg.2289 and Soil531|Soil531.peg.2290 and Soil531|Soil531.peg.3990 and Soil531|Soil531.peg.3991) or (Soil531|Soil531.peg.2289 and Soil531|Soil531.peg.2290 and Soil531|Soil531.peg.3282 and Soil531|Soil531.peg.3991 and Soil531|Soil531.peg.5204 and Soil531|Soil531.peg.5916).
- ATP + Octadecenoate (n-C18:1) + 2-Acyl-sn-glycero-3-phosphoglycerol (n-C18:1) → Diphosphate + AMP + Phosphatidylglycerol (dioctadec-11-enoyl, n-C18:1) in the cytosol. MNXR94777_c, encoded by Soil531|Soil531.peg.1615 or Soil531|Soil531.peg.3450.
- CoA + ATP + Octadecenoate (n-C18:1) → Diphosphate + AMP + Octadecenoyl-CoA (n-C18:1CoA) in the cytosol. MNXR99168_c, encoded by Soil531|Soil531.peg.3110 or Soil531|Soil531.peg.3504 or Soil531|Soil531.peg.532.
- Octadecenoyl-CoA (n-C18:1CoA) ⇌ Trans-Octadec-2-enoyl-CoA in the cytosol. MNXR96942_c, encoded by Soil531|Soil531.peg.3240.
- Stearoyl-CoA (n-C18:0CoA) + FAD ⇌ FADH2 + Trans-Octadec-2-enoyl-CoA in the cytosol. MNXR95317_c, encoded by Soil531|Soil531.peg.1013 or Soil531|Soil531.peg.2605 or Soil531|Soil531.peg.3421.
- (S)-3-Hydroxyoctadecanoyl-CoA ⇌ H2O + Trans-Octadec-2-enoyl-CoA in the cytosol. MNXR97893_c, encoded by Soil531|Soil531.peg.1032.
- 17 H+ + Acetyl-CoA + 6 Malonyl-CoA + 12 NADPH → 7 CoA + 6 CO2 + Tetradecanoate (n-C14:0) + 5 H2O + 12 NADP+ in the cytosol. MNXR100917_c, encoded by Soil531|Soil531.peg.3864 or (Soil531|Soil531.peg.1429 and Soil531|Soil531.peg.2289 and Soil531|Soil531.peg.2290 and Soil531|Soil531.peg.3990 and Soil531|Soil531.peg.3991) or (Soil531|Soil531.peg.2289 and Soil531|Soil531.peg.2290 and Soil531|Soil531.peg.3282 and Soil531|Soil531.peg.3991 and Soil531|Soil531.peg.5204 and Soil531|Soil531.peg.5916).
- Tetradecanoate (n-C14:0) + ATP + 2-Acyl-sn-glycero-3-phosphoglycerol (n-C14:0) → Diphosphate + AMP + Phosphatidylglycerol (ditetradecanoyl, n-C14:0) in the cytosol. MNXR94772_c, no gene assigned.
- CoA + Tetradecanoate (n-C14:0) + ATP → Diphosphate + AMP + Tetradecanoyl-CoA (n-C14:0CoA) in the cytosol. MNXR99145_c, encoded by Soil531|Soil531.peg.3110 or Soil531|Soil531.peg.3504 or Soil531|Soil531.peg.532.
- Tetradecanoyl-CoA (n-C14:0CoA) + FAD ⇌ FADH2 + Trans-Tetradec-2-enoyl-CoA in the cytosol. MNXR95300_c, encoded by Soil531|Soil531.peg.1408.
- Tetradecenoyl-CoA (n-C14:1CoA) ⇌ Trans-Tetradec-2-enoyl-CoA in the cytosol. MNXR96940_c, encoded by Soil531|Soil531.peg.435 or Soil531|Soil531.peg.441 or Soil531|Soil531.peg.4493.
- H2O + Trans-Tetradec-2-enoyl-CoA → (S)-3-Hydroxytetradecanoyl-CoA in the cytosol. MNXR97891_c, encoded by Soil531|Soil531.peg.1013 or Soil531|Soil531.peg.2605.
- (S)-3-Hydroxytetradecanoyl-CoA + NAD+ → H+ + NADH + 3-Oxotetradecanoyl-CoA in the cytosol. MNXR100547_c_2, encoded by Soil531|Soil531.peg.4493.
- H2O + Tetradecanoyl-CoA (n-C14:0CoA) → H+ + CoA + Tetradecanoate (n-C14:0) in the cytosol. MNXR99129_c, encoded by Soil531|Soil531.peg.4122.
- 7 CoA + Tetradecanoate (n-C14:0) + 6 H2O + ATP + 6 FAD + 6 NAD+ → 6 H+ + 6 NADH + Diphosphate + AMP + 7 Acetyl-CoA + 6 FADH2 in the cytosol. MNXR99245_c, encoded by Soil531|Soil531.peg.532.
- 19 H+ + Acetyl-CoA + 7 Malonyl-CoA + 13 NADPH → 8 CoA + 7 CO2 + 6 H2O + 13 NADP+ + Hexadecenoate (n-C16:1) in the cytosol. MNXR100923_c, encoded by Soil531|Soil531.peg.3864 or (Soil531|Soil531.peg.1429 and Soil531|Soil531.peg.2289 and Soil531|Soil531.peg.2290 and Soil531|Soil531.peg.3991) or (Soil531|Soil531.peg.2289 and Soil531|Soil531.peg.2290 and Soil531|Soil531.peg.3282 and Soil531|Soil531.peg.3991 and Soil531|Soil531.peg.5204 and Soil531|Soil531.peg.5916).
- ATP + 2-Acyl-sn-glycero-3-phosphoglycerol (n-C16:1) + Hexadecenoate (n-C16:1) → Diphosphate + AMP + Phosphatidylglycerol (dihexadec-9-enoyl, n-C16:1) in the cytosol. MNXR94775_c, no gene assigned.
- CoA + ATP + Hexadecenoate (n-C16:1) → Diphosphate + AMP + Hexadecenoyl-CoA (n-C16:1CoA) in the cytosol. MNXR99156_c, encoded by Soil531|Soil531.peg.3110 or Soil531|Soil531.peg.3504 or Soil531|Soil531.peg.532.
- H2O + Hexadecenoyl-CoA (n-C16:1CoA) → H+ + CoA + Hexadecenoate (n-C16:1) in the cytosol. MNXR99132_c, no gene assigned.
- 20 H+ + Acetyl-CoA + 7 Malonyl-CoA + 14 NADPH → Hexadecanoate (n-C16:0) + 8 CoA + 7 CO2 + 6 H2O + 14 NADP+ in the cytosol. MNXR100924_c, encoded by (Soil531|Soil531.peg.2007 and Soil531|Soil531.peg.3931 and Soil531|Soil531.peg.4106) or (Soil531|Soil531.peg.2007 and Soil531|Soil531.peg.4106 and Soil531|Soil531.peg.4604).
- Hexadecanoate (n-C16:0) + 8 CoA + 7 H2O + ATP + 7 FAD + 7 NAD+ → 7 H+ + 7 NADH + Diphosphate + AMP + 8 Acetyl-CoA + 7 FADH2 in the cytosol. MNXR99257_c, encoded by Soil531|Soil531.peg.532.
- H2O + Acetyl-CoA + Glyoxylate → H+ + CoA + L-Malate in the cytosol. MNXR101347_c, encoded by Soil531|Soil531.peg.4734.
- Ubiquinone-8 + L-Malate → Ubiquinol-8 + Oxaloacetate in the cytosol. MNXR101440_c, encoded by Soil531|Soil531.peg.923.
- H+ + Oxaloacetate → CO2 + Pyruvate in the cytosol. MNXR102097_c, encoded by Soil531|Soil531.peg.2005 or Soil531|Soil531.peg.4145.
- Pyruvate + L-Aspartate 4-semialdehyde → H+ + 2 H2O + 2,3-Dihydrodipicolinate in the cytosol. MNXR97394_c, no gene assigned.
- H+ + NADPH + 2,3-Dihydrodipicolinate → NADP+ + 2,3,4,5-Tetrahydrodipicolinate in the cytosol. MNXR138232_c, encoded by Soil531|Soil531.peg.1768 or Soil531|Soil531.peg.2205.
- H2O + Succinyl-CoA + 2,3,4,5-Tetrahydrodipicolinate → CoA + N-Succinyl-2-L-amino-6-oxoheptanedioate in the cytosol. MNXR138858_c, encoded by Soil531|Soil531.peg.5927 or (Soil531|Soil531.peg.4628 and Soil531|Soil531.peg.54) or (Soil531|Soil531.peg.5619 and Soil531|Soil531.peg.5927).
- N-Succinyl-LL-2,6-diaminoheptanedioate + 2-Oxoglutarate ⇌ N-Succinyl-2-L-amino-6-oxoheptanedioate + L-Glutamate in the cytosol. MNXR104301_c, encoded by Soil531|Soil531.peg.3341.
- ATP + L-Glutamate + Dihydropteroate → H+ + 7,8-Dihydrofolate + ADP + Phosphate in the cytosol. MNXR138234_c, no gene assigned.
- H+ + 7,8-Dihydrofolate + NADPH ⇌ NADP+ + 5,6,7,8-Tetrahydrofolate in the cytosol. MNXR97401_c, encoded by Soil531|Soil531.peg.2741.
- 10-Formyltetrahydrofolate + 5-Amino-1-(5-Phospho-D-ribosyl)imidazole-4-carboxamide ⇌ 5-Formamido-1-(5-phospho-D-ribosyl)imidazole-4-carboxamide + 5,6,7,8-Tetrahydrofolate in the cytosol. MNXR95639_c, encoded by Soil531|Soil531.peg.5782 and Soil531|Soil531.peg.5783.
- 5-Formamido-1-(5-phospho-D-ribosyl)imidazole-4-carboxamide → IMP + H2O in the cytosol. MNXR100783_c, encoded by Soil531|Soil531.peg.2666 or Soil531|Soil531.peg.5486.
- IMP + L-Aspartate + GTP → 2 H+ + GDP + N6-(1,2-Dicarboxyethyl)-AMP + Phosphate in the cytosol. MNXR95495_c, encoded by Soil531|Soil531.peg.4470.
- N6-(1,2-Dicarboxyethyl)-AMP ⇌ AMP + Fumarate in the cytosol. MNXR95493_c, encoded by Soil531|Soil531.peg.5784.
- (S)-2-[5-Amino-1-(5-phospho-D-ribosyl)imidazole-4-carboxamido]succinate ⇌ 5-Amino-1-(5-Phospho-D-ribosyl)imidazole-4-carboxamide + Fumarate in the cytosol. MNXR108966_c, encoded by Soil531|Soil531.peg.3159.
- SAICAR ⇌ H+ + 5-Amino-1-(5-Phospho-D-ribosyl)imidazole-4-carboxamide + Fumarate in the cytosol. MNXR95494_c, encoded by Soil531|Soil531.peg.4911.
- 10-Formyltetrahydrofolate + 5-Amino-1-(5-Phospho-D-ribosyl)imidazole-4-carboxamide ⇌ 5-Formamido-1-(5-phospho-D-ribosyl)imidazole-4-carboxamide + Tetrahydrofolate in the cytosol. MNXR139287_c, encoded by Soil531|Soil531.peg.5884 or Soil531|Soil531.peg.1225 or Soil531|Soil531.peg.5462 or Soil531|Soil531.peg.5285.
- 5-Amino-1-(5-Phospho-D-ribosyl)imidazole-4-carboxamide + a 10-formyltetrahydrofolate ⇌ 5-Formamido-1-(5-phospho-D-ribosyl)imidazole-4-carboxamide + Tetrahydrofolate in the cytosol. MNXR140005_c, encoded by Soil531|Soil531.peg.720 or Soil531|Soil531.peg.5342.
- H2O + Glycine + 5 10 Methylenetetrahydrofolate ⇌ L-Serine + Tetrahydrofolate in the cytosol. MNXR141852_c, encoded by Soil531|Soil531.peg.5916.
- L-Serine + 5,6,7,8-Tetrahydrofolate ⇌ 5,10-Methylenetetrahydrofolate + H2O + Glycine in the cytosol. MNXR100142_c, encoded by Soil531|Soil531.peg.2312.
- 5,10-Methylenetetrahydrofolate + H2O + 3-Methyl-2-oxobutanoate → 5,6,7,8-Tetrahydrofolate + 2-Dehydropantoate in the cytosol. MNXR101702_c, encoded by Soil531|Soil531.peg.1865.
- ATP + Formate + 5,6,7,8-Tetrahydrofolate → 10-Formyltetrahydrofolate + ADP + Phosphate in the cytosol. MNXR99672_c, encoded by Soil531|Soil531.peg.4145.
- H2O + 10-Formyltetrahydrofolate → H+ + Formate + 5,6,7,8-Tetrahydrofolate in the cytosol. MNXR99669_c, encoded by Soil531|Soil531.peg.169 or Soil531|Soil531.peg.44.
- Formate + NAD+ → NADH + CO2 in the cytosol. MNXR99475_c, encoded by Soil531|Soil531.peg.2777.
- Oxalate + Formyl-CoA ⇌ Formate + Oxalyl-CoA in the cytosol. MNXR99616_c, encoded by Soil531|Soil531.peg.547.
- H2O + Formamidopyrimidine nucleoside triphosphate ⇌ H+ + 2 5 Diaminopyrimidine nucleoside triphosphate + Formate in the cytosol. MNXR138945_c, encoded by Soil531|Soil531.peg.869 or (Soil531|Soil531.peg.629 and Soil531|Soil531.peg.2292) or Soil531|Soil531.peg.2291.
- 2 5 Diaminopyrimidine nucleoside triphosphate ⇌ 2 5 Diamino 6 5 triphosphoryl 3 4 trihydroxy 2 oxopentyl amino 4 oxopyrimidine in the cytosol. MNXR105383_c, encoded by Soil531|Soil531.peg.2654 or Soil531|Soil531.peg.664.
- 2 5 Diamino 6 5 triphosphoryl 3 4 trihydroxy 2 oxopentyl amino 4 oxopyrimidine → H2O + 7 8 Dihydroneopterin 3 triphosphate in the cytosol. MNXR105370_c, encoded by (Soil531|Soil531.peg.5782 and Soil531|Soil531.peg.5783) or Soil531|Soil531.peg.5783 or Soil531|Soil531.peg.5782.
- 3 H2O + 7 8 Dihydroneopterin 3 triphosphate → 3 H+ + Dihydroneopterin + 3 Phosphate in the cytosol. MNXR139295_c, encoded by Soil531|Soil531.peg.405 or Soil531|Soil531.peg.3394 or Soil531|Soil531.peg.4605 or Soil531|Soil531.peg.1456.
- Dihydroneopterin → 2 Amino 4 hydroxy 6 hydroxymethyl 7 8 dihydropteridine C7H9N5O2 + Glycolaldehyde in the cytosol. MNXR138235_c, no gene assigned.
- 2 Amino 4 hydroxy 6 hydroxymethyl 7 8 dihydropteridine C7H9N5O2 + 4-Aminobenzoate → H2O + Dihydropteroate in the cytosol. MNXR138240_c, encoded by Soil531|Soil531.peg.4134.
- 4-Aminobenzoate + 6-hydroxymethyl dihydropterin ⇌ H2O + Dihydropteroate in the cytosol. MNXR139168_c, encoded by Soil531|Soil531.peg.61.
- 2 Amino 4 hydroxy 6 hydroxymethyl 7 8 dihydropteridine C7H9N5O2 + ATP → H+ + AMP + 2 Amino 4 hydroxy 6 hydroxymethyl 7 8 dihydropteridine diphosphate C7H8N5O8P2 in the cytosol. MNXR138523_c, encoded by Soil531|Soil531.peg.5568.
- 4-Aminobenzoate + 2 Amino 4 hydroxy 6 hydroxymethyl 7 8 dihydropteridine diphosphate C7H8N5O8P2 → Diphosphate + Dihydropteroate in the cytosol. MNXR138353_c, encoded by Soil531|Soil531.peg.2575.
- ATP + 6-hydroxymethyl dihydropterin ⇌ H+ + AMP + 2 Amino 4 hydroxy 6 hydroxymethyl 7 8 dihydropteridine diphosphate C7H8N5O8P2 in the cytosol. MNXR141999_c, encoded by Soil531|Soil531.peg.5916.
- H2O + Glycolaldehyde + NAD+ → 2 H+ + NADH + Glycolate in the cytosol. MNXR100060_c, encoded by Soil531|Soil531.peg.2552 and Soil531|Soil531.peg.2553.
- Glycolate + O2 → Hydrogen peroxide + Glyoxylate in the cytosol. MNXR100338_c, encoded by Soil531|Soil531.peg.938 or Soil531|Soil531.peg.939 or (Soil531|Soil531.peg.939 and Soil531|Soil531.peg.940) or (Soil531|Soil531.peg.938 and Soil531|Soil531.peg.939 and Soil531|Soil531.peg.940).
- H2O + Glyoxylate + NAD+ → 2 H+ + NADH + Oxalate in the cytosol. MNXR100304_c, encoded by Soil531|Soil531.peg.3341.
- H+ + Oxalate → CO2 + Formate in the cytosol. MNXR102233_c, encoded by Soil531|Soil531.peg.2953.
- ATP + Formate + Tetrahydrofolate ⇌ 10-Formyltetrahydrofolate + ADP + Phosphate in the cytosol. MNXR139016_c, encoded by Soil531|Soil531.peg.3504 or Soil531|Soil531.peg.4995 or Soil531|Soil531.peg.572 or Soil531|Soil531.peg.5686 or Soil531|Soil531.peg.532 or Soil531|Soil531.peg.2798 or Soil531|Soil531.peg.432.
- 10-Formyltetrahydrofolate + N1-(5-Phospho-D-ribosyl)glycinamide ⇌ H+ + N2-Formyl-N1-(5-phospho-D-ribosyl)glycinamide + 5,6,7,8-Tetrahydrofolate in the cytosol. MNXR99623_c, encoded by Soil531|Soil531.peg.4480.
- H2O + ATP + L-Glutamine + N2-Formyl-N1-(5-phospho-D-ribosyl)glycinamide → H+ + 2-(Formamido)-N1-(5-phospho-D-ribosyl)acetamidine + ADP + L-Glutamate + Phosphate in the cytosol. MNXR138721_c, encoded by Soil531|Soil531.peg.4127 or Soil531|Soil531.peg.4837 or (Soil531|Soil531.peg.1996 and Soil531|Soil531.peg.1997) or (Soil531|Soil531.peg.4836 and Soil531|Soil531.peg.4837 and Soil531|Soil531.peg.4838).